One subsystem of 5C01 (sirno/niche_expansion_data), a genome-scale metabolic model of an organism or community that the file does not name: 38 reactions and 21 genes.
The model file names no subsystems; reactions are grouped by the subsystem or pathway that their identifiers have in BiGG, VMH, KEGG or MetaCyc, so a group may be only a fragment of its pathway.

1. KDO(2)-lipid IV A transport via ABC system (periplasm to extracellular)
   ATP [cytosol] + H2O [cytosol] + KDO(2)-lipid IV(A) [periplasm] => ADP [cytosol] + H+ [cytosol] + Phosphate [cytosol] + KDO(2)-lipid IV(A) [extracellular space]
   Genes: SEED_fig_1060_9_peg_4054 or (SEED_fig_1060_9_peg_3599 and SEED_fig_1060_9_peg_4054) or (SEED_fig_1060_9_peg_3600 and SEED_fig_1060_9_peg_4054 and SEED_fig_1060_9_peg_4055)

2. 3-deoxy -D-manno-octulosonic -acid 8-phosphate synthase, EC 2.5.1.55
   D-Arabinose 5-phosphate + H2O + Phosphoenolpyruvate => 3-Deoxy-D-manno-octulosonate 8-phosphate + Phosphate  (cytosol)
   Genes: SEED_fig_1060_9_peg_1759

3. 3-deoxy-manno-octulosonate-8-phosphatase, EC 3.1.3.45
   H2O + 3-Deoxy-D-manno-octulosonate 8-phosphate => 3-Deoxy-D-manno-2-octulosonate + Phosphate  (cytosol)
   Genes: SEED_fig_1060_9_peg_1300

4. 3-deoxy-manno-octulosonate cytidylyltransferase, EC 2.7.7.38
   CTP + 3-Deoxy-D-manno-2-octulosonate => CMP-3-deoxy-D-manno-octulosonate + Diphosphate  (cytosol)
   Genes: SEED_fig_1060_9_peg_4010

5. 3-deoxy-D-manno-octulosonic acid transferase, EC 2.4.99.12
   CMP-3-deoxy-D-manno-octulosonate + 2,3,2'3'-Tetrakis(beta-hydroxymyristoyl)-D-glucosaminyl-1,6-beta-D-glucosamine 1,4'-bisphosphate => CMP + H+ + KDO-lipid IV(A)  (cytosol)
   Genes: SEED_fig_1060_9_peg_1444

6. 3-deoxy-D-manno-octulosonic acid transferase, EC 2.4.99.13
   CMP-3-deoxy-D-manno-octulosonate + KDO-lipid IV(A) => CMP + H+ + KDO(2)-lipid IV(A)  (cytosol)
   Genes: SEED_fig_1060_9_peg_1444

7. Endotoxin Synthesis (lauroyl transferase), EC 2.3.1.241
   Dodecanoyl-ACP (n-C12:0ACP) + KDO(2)-lipid IV(A) => Acyl carrier protein + KDO(2)-lipid IV(A) with laurate  (cytosol)

8. UDP-N-acetylglucosamine acyltransferase, EC 2.3.1.129
   (R)-3-Hydroxytetradecanoyl-[acyl-carrier protein] + UDP-N-acetyl-D-glucosamine <=> Acyl carrier protein + UDP-3-O-(3-hydroxytetradecanoyl)-N-acetylglucosamine  (cytosol)
   Genes: SEED_fig_1060_9_peg_3404 or (SEED_fig_1060_9_peg_3404 and SEED_fig_1060_9_peg_3547)

9. UDP-3-O-acetylglucosamine deacetylase, EC 3.5.1.108
   H2O + UDP-3-O-(3-hydroxytetradecanoyl)-N-acetylglucosamine => Acetate + UDP-3-O-(3-hydroxytetradecanoyl)-D-glucosamine  (cytosol)
   Genes: SEED_fig_1060_9_peg_1497

10. UDP-3-O-(3-hydroxymyristoyl)glucosamine acyltransferase, EC 2.3.1.191
   (R)-3-Hydroxytetradecanoyl-[acyl-carrier protein] + UDP-3-O-(3-hydroxytetradecanoyl)-D-glucosamine => Acyl carrier protein + H+ + UDP-2,3-bis(3-hydroxytetradecanoyl)glucosamine  (cytosol)
   Genes: SEED_fig_1060_9_peg_3908

11. Lipid A disaccaride synthase, EC 2.4.1.182
   2,3-Bis(3-hydroxytetradecanoyl)-beta-D-glucosaminyl 1-phosphate + UDP-2,3-bis(3-hydroxytetradecanoyl)glucosamine => H+ + Lipid A Disaccharide + UDP  (cytosol)
   Genes: SEED_fig_1060_9_peg_3402

12. Tetraacyldisaccharide 4'kinase, EC 2.7.1.130
   ATP + Lipid A Disaccharide => ADP + H+ + 2,3,2'3'-Tetrakis(beta-hydroxymyristoyl)-D-glucosaminyl-1,6-beta-D-glucosamine 1,4'-bisphosphate  (cytosol)
   Genes: SEED_fig_1060_9_peg_4309

13. UDP-sugar hydrolase, EC 3.6.1.54
   H2O + UDP-2,3-bis(3-hydroxytetradecanoyl)glucosamine => 2 H+ + 2,3-Bis(3-hydroxytetradecanoyl)-beta-D-glucosaminyl 1-phosphate + UMP  (cytosol)

14. Endotoxin Synthesis (myristoyl transferase), EC 2.3.1.243
   KDO(2)-lipid IV(A) with laurate + Myristoyl-ACP (n-C14:0ACP) => Acyl carrier protein + KDO(2)-lipid (A)  (cytosol)

15. Heptosyltransferase I (LPS core synthesis), EC 2.4
   ADP-L-glycero-D-manno-heptose + KDO(2)-lipid (A) => ADP + H+ + Heptosyl-kdo2-lipidA  (cytosol)

16. Heptosyltransferase II (LPS core synthesis), EC 2
   ADP-L-glycero-D-manno-heptose + Heptosyl-kdo2-lipidA => ADP + H+ + Heptosyl-heptosyl-kdo2-lipidA  (cytosol)

17. Glucosyltransferase (LPS core synthesis) (glucosyl-(1->4Hep1)-heptosyl-(1->3)-heptosyl-(1->5)-kdo2-lipidA)
   Heptosyl-heptosyl-kdo2-lipidA + UDPglucose => H+ + UDP + Glucosyl-heptosyl-heptosyl-kdo2-lipidA  (cytosol)

18. Heptosyltransferase (LPS core synthesis) (heptosyl-(1->3Hep2)-glucosyl-(1->4Hep1)-heptosyl-(1->3)-heptosyl-(1->5)-kdo2-lipidA)
   ADP-L-glycero-D-manno-heptose + Glucosyl-heptosyl-heptosyl-kdo2-lipidA => ADP + H+ + Heptosyl-glucosyl-heptosyl-heptosyl-kdo2-lipidA  (cytosol)

19. Geobacter metallireucens modelified lipid A transport via ABC system (periplasm)
   ATP [cytosol] + H2O [cytosol] + Heptosyl-glucosyl-heptosyl-heptosyl-kdo2-lipidA [cytosol] => ADP [cytosol] + H+ [cytosol] + Phosphate [cytosol] + Heptosyl-glucosyl-heptosyl-heptosyl-kdo2-lipidA [periplasm]
   Genes: SEED_fig_1060_9_peg_1780

20. 4-amino-4-deoxy-L-arabinotransferase (LPS lipid A modification, periplasmic face of membrane))
   Undecaprenyl phosphate-4-amino-4-deoxy-L-arabinose + Heptosyl-glucosyl-heptosyl-heptosyl-kdo2-lipidA => Undecaprenyl phosphate + 4-Amino-4-deoxy-L-arabinose modified core oligosaccharide lipid A (G. metallireducens, variant 1)  (periplasm)

21. G. metallireducens core lipid A transport via ABC system (periplasm to extracellular)
   ATP [cytosol] + H2O [cytosol] + 4-Amino-4-deoxy-L-arabinose modified core oligosaccharide lipid A (G. metallireducens, variant 1) [periplasm] => ADP [cytosol] + H+ [cytosol] + Phosphate [cytosol] + 4-Amino-4-deoxy-L-arabinose modified core oligosaccharide lipid A (G. metallireducens, variant 1) [extracellular space]
   Genes: SEED_fig_1060_9_peg_3600 and SEED_fig_1060_9_peg_4054 and SEED_fig_1060_9_peg_4055

22. Undecaprenyl phosphate transport (cytoplasm to periplasm)
   Undecaprenyl phosphate [periplasm] => Undecaprenyl phosphate [cytosol]

23. Lipid A transport via ABC system (periplasm)
   ATP [cytosol] + H2O [cytosol] + KDO(2)-lipid (A) [cytosol] => ADP [cytosol] + H+ [cytosol] + Phosphate [cytosol] + KDO(2)-lipid (A) [periplasm]
   Genes: SEED_fig_1060_9_peg_1780 or SEED_fig_1060_9_peg_4000

24. Lipid A transport via ABC system (periplasm to extracellular)
   ATP [cytosol] + H2O [cytosol] + KDO(2)-lipid (A) [periplasm] => ADP [cytosol] + H+ [cytosol] + Phosphate [cytosol] + KDO(2)-lipid (A) [extracellular space]
   Genes: SEED_fig_1060_9_peg_4054 or (SEED_fig_1060_9_peg_3599 and SEED_fig_1060_9_peg_4054) or (SEED_fig_1060_9_peg_3600 and SEED_fig_1060_9_peg_4054 and SEED_fig_1060_9_peg_4055)

25. Phosphoethanolamine transferase (c-C16:1)
   KDO(2)-lipid (A) + Phosphatidylethanolamine (dioctadec-11-enoyl, n-C18:1) => 1,2-Diacyl-sn-glycerol (dioctadec-11-enoyl, n-C18:1) + Phosphoethanolamine KDO(2)-lipid (A)  (periplasm)

26. Phosphoethanolamine lipid A transport via ABC system (periplasm to extracellular)
   ATP [cytosol] + H2O [cytosol] + Phosphoethanolamine KDO(2)-lipid (A) [periplasm] => ADP [cytosol] + H+ [cytosol] + Phosphate [cytosol] + Phosphoethanolamine KDO(2)-lipid (A) [extracellular space]
   Genes: SEED_fig_1060_9_peg_4054 or (SEED_fig_1060_9_peg_3599 and SEED_fig_1060_9_peg_4054)

27. Endotoxin Synthesis (palmitoleoyl ACP)
   Cis-hexadec-9-enoyl-[acyl-carrier protein] (n-C16:1) + KDO(2)-lipid IV(A) => Acyl carrier protein + KDO(2)-lipid IV(A) with palmitoleoyl  (cytosol)

28. Endotoxin Synthesis (myristoyl transferase)
   KDO(2)-lipid IV(A) with palmitoleoyl + Myristoyl-ACP (n-C14:0ACP) => Acyl carrier protein + Cold adapted KDO(2)-lipid (A)  (cytosol)

29. Lipid (cold) A transport via ABC system (periplasm)
   ATP [cytosol] + H2O [cytosol] + Cold adapted KDO(2)-lipid (A) [cytosol] => ADP [cytosol] + H+ [cytosol] + Phosphate [cytosol] + Cold adapted KDO(2)-lipid (A) [periplasm]
   Genes: SEED_fig_1060_9_peg_4000

30. Cold lipid A transport via ABC system (periplasm to extracellular)
   ATP [cytosol] + H2O [cytosol] + Cold adapted KDO(2)-lipid (A) [periplasm] => ADP [cytosol] + H+ [cytosol] + Phosphate [cytosol] + Cold adapted KDO(2)-lipid (A) [extracellular space]
   Genes: SEED_fig_1060_9_peg_4054 or (SEED_fig_1060_9_peg_3599 and SEED_fig_1060_9_peg_4054)

31. Sedoheptulose 7-phosphate isomerase, EC 5.3.1.28
   Sedoheptulose 7-phosphate => D-Glycero-D-manno-heptose 7-phosphate  (cytosol)

32. D-glycero-D-manno-heptose 7-phosphate kinase
   ATP + D-Glycero-D-manno-heptose 7-phosphate => ADP + D-Glycero-D-manno-heptose 1,7-bisphosphate + H+  (cytosol)
   Genes: SEED_fig_1060_9_peg_2056

33. D-glycero-D-manno-heptose 1,7-bisphosphate phosphatase
   D-Glycero-D-manno-heptose 1,7-bisphosphate + H2O => D-Glycero-D-manno-heptose 1-phosphate + Phosphate  (cytosol)
   Genes: SEED_fig_1060_9_peg_1396

34. D-glycero-D-manno-hepose 1-phosphate adenyltransferase, EC 2.7.7.70
   ATP + D-Glycero-D-manno-heptose 1-phosphate + H+ => ADP-D-glycero-D-manno-heptose + Diphosphate  (cytosol)
   Genes: SEED_fig_1060_9_peg_2056

35. ADP-D-glycero-D-manno-heptose epimerase, EC 5.1.3.20
   ADP-D-glycero-D-manno-heptose => ADP-L-glycero-D-manno-heptose  (cytosol)

36. UDP-glucuronate C-4'' decarboxylase, EC 1.1.1.305
   NAD+ + UDP-D-glucuronate => CO2 + NADH + UDP-4-keto-pyranose  (cytosol)

37. UDP-4''-ketopentose:UDP-4-amino-4-deoxy-L-arabinose aminotransferase, EC 2.6.1.87
   L-Glutamate + UDP-4-keto-pyranose <=> 2-Oxoglutarate + Uridine 5''-diphospho-{beta}-4-deoxy-4-amino-L-arabinose  (cytosol)
   Genes: SEED_fig_1060_9_peg_1316 or SEED_fig_1060_9_peg_1438 or SEED_fig_1060_9_peg_3010

38. Transport (cytoplasm to periplasm)
   Undecaprenyl phosphate-4-amino-4-deoxy-L-arabinose [cytosol] => Undecaprenyl phosphate-4-amino-4-deoxy-L-arabinose [periplasm]

Subsystem: Lipopolysaccharide Biosynthesis / Recycling